Aminobenzoate degradation in Caldicellulosiruptor lactoaceticus 6A
Subsystem of Path2Models BMID000000141903, a genome-scale metabolic model of Caldicellulosiruptor lactoaceticus 6A. It holds 1 reaction and 1 gene.
The model assigns no subsystems; reactions are grouped by the KEGG pathway of their KEGG reaction, so a group may be only a fragment of its pathway. Arrows are two-way because the pipeline did not curate directions.

reaction | equation | compartment | EC | gene rule | PMID
4-Nitrophenyl phosphate phosphohydrolase | H2O + 4-nitrophenyl phosphate <-> H(+) + 4-nitrophenolate + phosphate | intracellular | 3.1.3.1, 3.1.3.2, 3.1.3.41 | Calla_2479 | -